AGORA2 Helicobacter pylori Hp P 28b: Methane metabolism
Organism: Helicobacter pylori Hp P 28b
3 reactions and 2 genes.
Reactions are grouped by the subsystem they have in other AGORA2 strains.

1. alpha,beta-Dihydroxyethyl-TPP:formaldehyde glycolaldehydetransferase (FALDGAT)
   alpha,beta-Dihydroxyethyl-ThDP + formaldehyde <-> glycerone + H+ + Thiamine diphosphate  (cytoplasm)
   Genes: WP_001909854.1

2. D-Xylulose-5-phosphate:formaldehyde glycolaldehydetransferase (X5PGAT)
   formaldehyde + D-xylulose 5-phosphate(2-) <-> glycerone + Glyceraldehyde 3-phosphate  (cytoplasm)
   Genes: WP_001909854.1

3. 5,10-Methylenetetrahydromethanopterin: NADP+ Oxidoreductase (MTHMOR)
   5,10-Methylenetetrahydromethanopterin + NADP+ <-> 5,10-Methenyl-5,6,7,8-tetrahydromethanopterin + NADPH  (cytoplasm)
   Genes: WP_001169303.1

Genes: WP_001909854.1, WP_001169303.1